# Cardiolipin Biosynthesis CL(18:4(6Z,9Z,12Z,15Z)/22:6(4Z,7Z,10Z,13Z,16Z,19Z)/22:5(4Z,7Z,10Z,13Z,16Z)/18:2(9Z,12Z)) (SMP0256011)

Organism: Homo sapiens
Category: Metabolite Pathway / Metabolic

## Description
Cardiolipin (CL) is an important component of the inner mitochondrial membrane where it constitutes about 20% of the total lipid composition. It is essential for the optimal function of numerous enzymes that are involved in mitochondrial energy metabolism (Wikipedia). Cardiolipin biosynthesis occurs mainly in the mitochondria, but there also exists an alternative synthesis route for CDP-diacylglycerol that takes place in the endoplasmic reticulum. This second route may supplement this pathway. All membrane-localized enzymes are coloured dark green in the image. First, dihydroxyacetone phosphate (or glycerone phosphate) from glycolysis is used by the cytosolic enzyme glycerol-3-phosphate dehydrogenase [NAD(+)] to synthesize sn-glycerol 3-phosphate. Second, the mitochondrial outer membrane enzyme glycerol-3-phosphate acyltransferase esterifies an acyl-group to the sn-1 position of sn-glycerol 3-phosphate to form 1-acyl-sn-glycerol 3-phosphate (lysophosphatidic acid or LPA). Third, the enzyme 1-acyl-sn-glycerol-3-phosphate acyltransferase converts LPA into phosphatidic acid (PA or 1,2-diacyl-sn-glycerol 3-phosphate) by esterifying an acyl-group to the sn-2 position of the glycerol backbone. PA is then transferred to the inner mitochondrial membrane to continue cardiolipin synthesis. Fourth, magnesium-dependent phosphatidate cytidylyltransferase catalyzes the conversion of PA into CDP-diacylglycerol. Fifth, CDP-diacylglycerol--glycerol-3-phosphate 3-phosphatidyltransferase synthesizes phosphatidylglycerophosphate (PGP). Sixth, phosphatidylglycerophosphatase and protein-tyrosine phosphatase dephosphorylates PGP to form phosphatidylglycerol (PG). Last, cardiolipin synthase catalyzes the synthesis of cardiolipin by transferring a phosphatidyl group from a second CDP-diacylglycerol to PG. It requires a divalent metal cation cofactor.

## References
PMID 16678169, PMID 21173190, PMID 22409430, PMID 16460752, PMID 24549054, PMID 7772607, PMID 14702039, PMID 17974005